AGORA2 Lachnoclostridium nov ERR2230109: Purine synthesis
Organism: Lachnoclostridium nov ERR2230109
12 reactions and 11 genes.
Reactions are grouped by the subsystem they have in other AGORA2 strains.

- N6-(1,2-Dicarboxyethyl)-AMP ⇌ AMP + Fumarate in the cytoplasm. adenylsuccinate lyase (EC 4.3.2.2), encoded by ERR2230109.contigs.RAST.CDS.2061. Rhea 16856; KEGG R01083; MetaNetX MNXR95493.
- (S)-2-[5-Amino-1-(5-phospho-D-ribosyl)imidazole-4-carboxamido]succinate ⇌ 5-Amino-1-(5-Phospho-D-ribosyl)imidazole-4-carboxamide + Fumarate in the cytoplasm. adenylosuccinate lyase (EC 4.3.2.2), encoded by ERR2230109.contigs.RAST.CDS.2061. MetaNetX MNXR95494.
- 10-Formyltetrahydrofolate + 5-Amino-1-(5-Phospho-D-ribosyl)imidazole-4-carboxamide ⇌ 5-Formamido-1-(5-phospho-D-ribosyl)imidazole-4-carboxamide + 5,6,7,8-Tetrahydrofolate in the cytoplasm. Phosphoribosylaminoimidazolecarboxamide Formyltransferase (EC 2.1.2.3), encoded by ERR2230109.contigs.RAST.CDS.1287 and ERR2230109.contigs.RAST.CDS.1287. Rhea 22195; KEGG R04560; MetaNetX MNXR95639.
- H2O + IMP ⇌ 5-Formamido-1-(5-phospho-D-ribosyl)imidazole-4-carboxamide in the cytoplasm. IMP Cyclohydrolase (EC 2.1.2.3, 3.5.4.10), encoded by ERR2230109.contigs.RAST.CDS.1287 and ERR2230109.contigs.RAST.CDS.1287. Rhea 18448; KEGG R01127; MetaNetX MNXR100783.
- L-glutamine + H2O + 5-Phospho-alpha-D-ribose 1-diphosphate → L-glutamate + Diphosphate + 5-Phospho-beta-D-ribosylamine in the cytoplasm. Glutamine Phosphoribosyldiphosphate Amidotransferase (EC 2.4.2.14), encoded by ERR2230109.contigs.RAST.CDS.2062 or ERR2230109.contigs.RAST.CDS.194. Rhea 14908; KEGG R01072; MetaNetX MNXR100287.
- ATP + Glycine + 5-Phospho-beta-D-ribosylamine → ADP + N1-(5-Phospho-D-ribosyl)glycinamide + H+ + phosphate in the cytoplasm. phosphoribosylglycinamide synthetase (EC 6.3.4.13), encoded by ERR2230109.contigs.RAST.CDS.2518. MetaNetX MNXR69784.
- 10-Formyltetrahydrofolate + N1-(5-Phospho-D-ribosyl)glycinamide → N2-Formyl-N1-(5-phospho-D-ribosyl)glycinamide + H+ + 5,6,7,8-Tetrahydrofolate in the cytoplasm. phosphoribosylglycinamide formyltransferase, irreversible (EC 2.1.2.2), encoded by ERR2230109.contigs.RAST.CDS.2519. MetaNetX MNXR2551.
- ATP + N2-Formyl-N1-(5-phospho-D-ribosyl)glycinamide + L-glutamine + H2O → ADP + 2-(Formamido)-N1-(5-phospho-D-ribosyl)acetamidine + L-glutamate + H+ + phosphate in the cytoplasm. Phosphoribosylformylglycinamidine Synthase (EC 6.3.5.3), encoded by ERR2230109.contigs.RAST.CDS.2755 and ERR2230109.contigs.RAST.CDS.2755 and unknown gene. MetaNetX MNXR103165.
- ATP + 2-(Formamido)-N1-(5-phospho-D-ribosyl)acetamidine → ADP + 5-amino-1-(5-phospho-D-ribosyl)imidazole + 2 H+ + phosphate in the cytoplasm. phosphoribosylaminoimidazole synthase (EC 6.3.3.1), encoded by ERR2230109.contigs.RAST.CDS.2520. MetaNetX MNXR103157.
- 5-amino-1-(5-phospho-D-ribosyl)imidazole + ATP + Bicarbonate → 5-amino-1-(5-phospho-D-ribosyl)imidazole-4-carboxylate + ADP + H+ + phosphate in the cytoplasm. Phosphoribosylaminoimidazole carboxylase (EC 4.1.1.21), encoded by ERR2230109.contigs.RAST.CDS.2521 and unknown gene. MetaNetX MNXR79878.
- 5-amino-1-(5-phospho-D-ribosyl)imidazole-4-carboxylate + L-aspartate + ATP → (S)-2-[5-Amino-1-(5-phospho-D-ribosyl)imidazole-4-carboxamido]succinate + ADP + H+ + phosphate in the cytoplasm. phosphoribosylaminoimidazolesuccinocarboxamide synthase (EC 6.3.2.6), encoded by ERR2230109.contigs.RAST.CDS.2393. MetaNetX MNXR103158.
- ATP + Formate + N1-(5-Phospho-D-ribosyl)glycinamide → ADP + N2-Formyl-N1-(5-phospho-D-ribosyl)glycinamide + H+ + phosphate in the cytoplasm. GAR transformylase-T (EC 2.1.2.-), encoded by ERR2230109.contigs.RAST.CDS.2067. MetaNetX MNXR2552.